One subsystem of Gut microbiome atlas model msp_0938, a genome-scale metabolic model of [Firmicutes] bacterium CAG:536 (metagenomic species pangenome msp_0938): 19 reactions.
The model file names no subsystems; reactions are grouped by the subsystem or pathway that their identifiers have in BiGG, VMH, KEGG or MetaCyc, so a group may be only a fragment of its pathway.

- NAD + L-Proline <=> NADH + H+ + 1-Pyrroline-5-carboxylate in the cytosol. L-Proline:NAD+ 5-oxidoreductase (EC 1.5.1.2), no gene assigned.
- NADP + L-Proline <=> NADPH + H+ + 1-Pyrroline-5-carboxylate in the cytosol. L-Proline:NADP+ 5-oxidoreductase (EC 1.5.1.2), no gene assigned.
- H2O + Creatinine => Creatine in the cytosol. Creatinine amidohydrolase (EC 3.5.2.10), no gene assigned.
- 2-Oxoglutarate + N-Acetylornithine <=> L-Glutamate + 2-Acetamido-5-oxopentanoate in the cytosol. N2-Acetyl-L-ornithine:2-oxoglutarate aminotransferase (EC 2.6.1.11), no gene assigned.
- ATP + L-Glutamate + H+ <=> ADP + L-Glutamyl 5-phosphate in the cytosol. ATP:L-glutamate 5-phosphotransferase (EC 2.7.2.11), no gene assigned.
- NADP + Phosphate + L-Glutamate5-semialdehyde <=> NADPH + L-Glutamyl 5-phosphate in the cytosol. L-Glutamate-5-semialdehyde:NADP+ 5-oxidoreductase (phosphorylationg) (EC 1.2.1.41), no gene assigned.
- Acetyl-CoA + L-Glutamate => CoA + H+ + N-Acetyl-L-glutamate in the cytosol. Acetyl-CoA:L-glutamate N-acetyltransferase (EC 2.3.1.1), no gene assigned.
- L-Glutamate + N-Acetylornithine <=> Ornithine + N-Acetyl-L-glutamate in the cytosol. N2-Acetyl-L-ornithine:L-glutamate N-acetyltransferase (EC 2.3.1.35), no gene assigned.
- Ornithine + H+ => CO2 + Putrescine in the cytosol. L-Ornithine carboxy-lyase (EC 4.1.1.17), no gene assigned.
- Acetyl-CoA + Putrescine => CoA + H+ + N-Acetylputrescine in the cytosol. Acetyl-CoA:alkane-alpha,omega-diamine N-acetyltransferase (EC 2.3.1.57), no gene assigned.
- 2-Oxoglutarate + Putrescine <=> L-Glutamate + 4-Aminobutanal in the cytosol. putrescine:2-oxoglutarate aminotransferase (EC 2.6.1.29, 2.6.1.82), no gene assigned.
- H2O + NADP + 4-Aminobutanal => NADPH + 2 H+ + GABA in the cytosol. 4-Aminobutyraldehyde:NAD+ oxidoreductase (EC 1.2.1.3), no gene assigned.
- H2O + NAD + 4-Aminobutanal => NADH + 2 H+ + GABA in the cytosol. 4-aminobutanal:NAD+ 1-oxidoreductase (EC 1.2.1.19, 1.2.1.3), no gene assigned.
- Ornithine + Carbamoylphosphate => Phosphate + 2 H+ + Citrulline in the cytosol. Carbamoyl-phosphate:L-ornithine carbamoyltransferase (EC 2.1.3.3), no gene assigned.
- ATP + H+ + N-Acetyl-L-glutamate <=> ADP + n-acetylglutamyl-phosphate in the cytosol. ATP:N-acetyl-L-glutamate 5-phosphotransferase (EC 2.7.2.8), no gene assigned.
- NADP + Phosphate + 2-Acetamido-5-oxopentanoate <=> NADPH + n-acetylglutamyl-phosphate in the cytosol. N-Acetyl-L-glutamate-5-semialdehyde:NADP+ 5-oxidoreductase (EC 1.2.1.38), no gene assigned.
- NAD + trans-4-Hydroxy-L-proline <=> NADH + H+ + 3-Hydroxy-L-1-pyrroline-5-carboxylate in the cytosol. trans-4-Hydroxy-L-proline:NAD+ 5-oxidoreductase (EC 1.5.1.2, 1.5.1.12), no gene assigned.
- NADP + trans-4-Hydroxy-L-proline <=> NADPH + H+ + 3-Hydroxy-L-1-pyrroline-5-carboxylate in the cytosol. trans-4-Hydroxy-L-proline:NADP+ 5-oxidoreductase (EC 1.5.1.2, 1.5.1.12), no gene assigned.
- H2O + NAD + N4-Acetylaminobutanal => NADH + 2 H+ + 4-Acetamidobutanoate in the cytosol. N4-Acetylaminobutanal:NAD+ oxidoreductase (EC 1.2.1.3), no gene assigned.

Subsystem: Arginine and proline metabolism